One subsystem of Model Exported from COBRA Toolbox (hongzhonglu/yeast_GEM_multi_omics_analysis), a genome-scale metabolic model of Saccharomyces cerevisiae S288C: 25 reactions and 17 genes.

1. adenosylmethionine decarboxylase
   H+ + S-adenosyl-L-methionine → CO2 + S-adenosylmethioninamine  (cytoplasm)
   Genes: SPE2 [YOL052C]

2. spermidine synthase
   putrescine + S-adenosylmethioninamine → 5'-S-methyl-5'-thioadenosine + H+ + spermidine  (cytoplasm)
   Genes: SPE3 [YPR069C]

3. deoxyhypusine synthase, cytosolic/mitochondrial
   H2O + spermidine + ubiquinone-6 → 4-aminobutanal + trimethylenediamine + ubiquinol-6  (cytoplasm)
   Genes: DYS1 [YHR068W]

4. spermine synthase
   S-adenosylmethioninamine + spermidine → 5'-S-methyl-5'-thioadenosine + H+ + spermine  (cytoplasm)
   Genes: SPE4 [YLR146C]

5. poylamine oxidase
   H2O + oxygen + spermine → 3-aminopropanal + hydrogen peroxide + spermidine  (cytoplasm)
   Genes: FMS1 [YMR020W]

6. spermidine acetyltransferase
   acetyl-CoA + spermidine → CoA + H+ + N(1)-acetylspermidine  (cytoplasm)

7. diamine transaminase
   acetyl-CoA + spermine → CoA + H+ + N(1)-acetylspermine  (cytoplasm)
   Genes: PAA1 [YDR071C]

8. amidase
   4-guanidinobutanamide + H2O → 4-guanidinobutanoic acid + ammonium  (cytoplasm)
   Genes: AMD2 [YDR242W] or HER2 [YMR293C]

9. Aminobutyraldehyde dehydrogenase
   4-aminobutanal + H2O + NAD → gamma-aminobutyrate + 2 H+ + NADH  (cytoplasm)
   Genes: ALD4 [YOR374W]

10. L-1-pyrroline-3-hydroxy-5-carboxylate dehydrogenase
   1-pyrroline-3-hydroxy-5-carboxylic acid + 2 H2O + NAD ⇌ erythro-4-hydroxy-L-glutamic acid + H+ + NADH  (cytoplasm)
   Genes: PUT2 [YHR037W]

11. L-4-hydroxyglutamate semialdehyde dehydrogenase
   H2O + L-4-hydroxyglutamic semialdehyde + NAD ⇌ erythro-4-hydroxy-L-glutamic acid + 2 H+ + NADH  (cytoplasm)
   Genes: PUT2 [YHR037W]

12. L-erythro-4-hydroxyglutamate:2-oxoglutarate aminotransferase
   2-oxoglutarate + erythro-4-hydroxy-L-glutamic acid → 4-hydroxy-2-oxoglutarate + L-glutamate  (cytoplasm)
   Genes: AAT1 [YKL106W]

13. L-erythro-4-hydroxyglutamate:2-oxoglutarate aminotransferase
   2-oxoglutarate + erythro-4-hydroxy-L-glutamic acid → 4-hydroxy-2-oxoglutarate + L-glutamate  (cytoplasm)
   Genes: AAT2 [YLR027C]

14. glutamate 5-kinase
   ATP + L-glutamate → ADP + L-gamma-glutamyl phosphate  (cytoplasm)
   Genes: PRO1 [YDR300C]

15. glutamate-5-semialdehyde dehydrogenase
   H+ + L-gamma-glutamyl phosphate + NADPH → L-glutamic 5-semialdehyde + NADP(+) + phosphate  (cytoplasm)
   Genes: PRO2 [YOR323C]

16. L-glutamate 5-semialdehyde dehydratase
   L-glutamic 5-semialdehyde ⇌ 1-pyrroline-5-carboxylate + H+ + H2O  (cytoplasm)

17. pyrroline-5-carboxylate reductase
   1-pyrroline-5-carboxylate + 2 H+ + NADPH → L-proline + NADP(+)  (cytoplasm)
   Genes: PRO3 [YER023W]

18. L-erythro-4-hydroxyglutamate:2-oxoglutarate aminotransferase
   2-oxoglutarate + erythro-4-hydroxy-L-glutamic acid → 4-hydroxy-2-oxoglutarate + L-glutamate  (cytoplasm)
   Genes: AAT2 [YLR027C]

19. ornithine decarboxylase
   H+ + ornithine → CO2 + putrescine  (cytoplasm)
   Genes: SPE1 [YKL184W]

20. ornithine transaminase
   2-oxoglutarate + ornithine → L-glutamate + L-glutamic 5-semialdehyde  (cytoplasm)
   Genes: CAR2 [YLR438W]

21. L-1-pyrroline-3-hydroxy-5-carboxylate spontaneous conversion to L-4-hydroxyglutamate semialdehyde
   1-pyrroline-3-hydroxy-5-carboxylic acid + H+ + H2O → L-4-hydroxyglutamic semialdehyde  (cytoplasm)

22. R07420
   N-phosphocreatine → phosphate + creatinine  (cytoplasm)

23. ATP:L-arginine Nomega-phosphotransferase
   ADP + H+ + N(omega)-phospho-L-arginine ⇌ ATP + L-arginine  (cytoplasm)

24. L-hydroxyproline reductase (NADP)
   1-pyrroline-3-hydroxy-5-carboxylic acid + 2 H+ + NADPH → NADP(+) + trans-4-hydroxy-L-proline  (cytoplasm)
   Genes: PRO3 [YER023W]

25. trans-4-hydroxy-L-proline dehydrogenase
   NAD + trans-4-hydroxy-L-proline ⇌ 1-pyrroline-3-hydroxy-5-carboxylic acid + 2 H+ + NADH  (cytoplasm)
   Genes: PRO3 [YER023W]
   Note: New rxns from databases curation (PR #304)

Genes: SPE2, AMD2, HER2, ALD4, DYS1, PRO1, PRO2, PUT2, AAT2, AAT1, PRO3, SPE1, CAR2, FMS1, SPE3, SPE4, PAA1

Subsystem: Arginine and proline metabolism